Glyoxylate and dicarboxylate metabolism in Streptococcus mutans serotype c (strain ATCC 700610 / UA159)
Subsystem of Path2Models BMID000000141469, a genome-scale metabolic model of Streptococcus mutans serotype c (strain ATCC 700610 / UA159). It holds 18 reactions and 20 genes.
The model assigns no subsystems; reactions are grouped by the KEGG pathway of their KEGG reaction, so a group may be only a fragment of its pathway. Arrows are two-way because the pipeline did not curate directions.

- H2O + cis-aconitate(3-) <=> isocitrate(3-) in the intracellular. isocitrate hydro-lyase (cis-aconitate-forming) (EC 4.2.1.3), encoded by SMU_670.
- H2O + cis-aconitate(3-) <=> citrate in the intracellular. citrate hydro-lyase (cis-aconitate-forming) (EC 4.2.1.3, 4.2.1.4), encoded by SMU_670 or MetaCyc_GC7Z_654_MONOMER.
- H2O + acetyl-CoA(4-) + oxaloacetate <=> H(+) + CoA + citrate in the intracellular. acetyl-CoA:oxaloacetate C-acetyltransferase (thioester-hydrolysing) (EC 2.3.3.1, 2.3.3.3, 4.1.3.7), encoded by SMU_671 or SMU_1019 or SMU_1020 or SMU_1021 or MetaCyc_GC7Z_655_MONOMER.
- H(+) + L-glutamine zwitterion + ADP + phosphate <=> NH4(+) + ATP + L-glutamate in the intracellular. L-Glutamate:ammonia ligase (ADP-forming) (EC 6.3.1.2), encoded by SMU_364 or MetaCyc_GC7Z_370_MONOMER.
- glycine + (6S)-5,6,7,8-tetrahydrofolate + NAD(+) <=> NADH(2-) + CO(2) + NH4(+) + (6R)-5,10-methylenetetrahydrofolate in the intracellular. glycine synthase (EC 1.4.4.2, 1.8.1.4, 2.1.2.10), encoded by MetaCyc_GC7Z_139_MONOMER.
- H(+) + oxalate(2-) <=> CO(2) + formate in the intracellular. Oxalate carboxy-lyase (EC 4.1.1.2), encoded by SMU_139.
- formate + NAD(+) <=> NADH(2-) + CO(2) in the intracellular. Formate:NAD+ oxidoreductase (EC 1.2.1.2), no gene assigned.
- H(+) + NADH(2-) + oxaloacetate <=> NAD(+) + (S)-malate in the intracellular. (S)-malate:NAD+ oxidoreductase (EC 1.1.1.299, 1.1.1.37, 1.1.1.38), encoded by MetaCyc_GC7Z_1058_MONOMER.
- CoA + ATP + (S)-malate <=> (S)-malyl-CoA + ADP + phosphate in the intracellular. (S)-Malate:CoA ligase (ADP-forming) (EC 6.2.1.9), no gene assigned.
- acetyl-CoA(4-) + glyoxylate <=> (S)-malyl-CoA in the intracellular. (3S)-3-carboxy-3-hydroxypropanoyl-CoA glyoxylate-lyase (acetyl-CoA-forming) (EC 4.1.3.24), encoded by MetaCyc_GC7Z_970_MONOMER.
- H(+) + L-kynurenine zwitterion + formate <=> N-formyl-L-kynurenine zwitterion + H2O in the intracellular. N-Formyl-L-kynurenine amidohydrolase (EC 3.5.1.9), encoded by SMU_1172c.
- H2O + 10-formyltetrahydrofolate(2-) <=> H(+) + formate + (6S)-5,6,7,8-tetrahydrofolate in the intracellular. 10-Formyltetrahydrofolate amidohydrolase (EC 3.5.1.10), no gene assigned.
- (6R)-5,10-methylenetetrahydrofolate + H2O + glycine <=> L-serine + (6S)-5,6,7,8-tetrahydrofolate in the intracellular. 5,10-Methylenetetrahydrofolate:glycine hydroxymethyltransferase (EC 2.1.2.1), encoded by SMU_1082 or MetaCyc_GC7Z_1030_MONOMER.
- L-serine + glyoxylate <=> glycine + 3-hydroxypyruvate in the intracellular. L-Serine:glyoxylate aminotransferase (EC 2.6.1.45), encoded by SMU_1082.
- H(+) + 3-hydroxypyruvate + NADPH <=> D-glycerate + NADP(+) in the intracellular. D-Glycerate:NADP+ 2-oxidoreductase (EC 1.1.1.79, 1.1.1.81, 1.1.1.92), encoded by MetaCyc_GC7Z_1547_MONOMER.
- H(+) + 3-phospho-D-glycerate + ADP <=> D-glycerate + ATP in the intracellular. ATP:(R)-glycerate 3-phosphotransferase (EC 2.7.1.31), encoded by SMU_1252 or MetaCyc_GC7Z_1187_MONOMER.
- H2O + 2-phosphonatoglycolate(3-) <=> glycolate + phosphate in the intracellular. 2-Phosphoglycolate phosphohydrolase (EC 3.1.3.18), encoded by SMU_1254.
- 2 H2O + dioxygen <=> 2 hydrogen peroxide in the intracellular. hydrogen-peroxide:hydrogen-peroxide oxidoreductase (EC 1.11.1.21, 1.11.1.6), no gene assigned.

Genes: SMU_670, MetaCyc_GC7Z_654_MONOMER, SMU_671, SMU_1019, SMU_1020, SMU_1021, MetaCyc_GC7Z_655_MONOMER, SMU_364, MetaCyc_GC7Z_370_MONOMER, SMU_1252, MetaCyc_GC7Z_1187_MONOMER, SMU_1082, MetaCyc_GC7Z_1030_MONOMER, SMU_1172c, SMU_139, SMU_1254, MetaCyc_GC7Z_1058_MONOMER, MetaCyc_GC7Z_1547_MONOMER, MetaCyc_GC7Z_970_MONOMER, MetaCyc_GC7Z_139_MONOMER